EMBL GEMs Bacillus subtilis subsp subtilis str 168: Oxidative Phosphorylation
Organism: Bacillus subtilis subsp subtilis str 168
11 reactions and 15 genes.
The model file names no subsystems; reactions are grouped by the subsystem or pathway that their identifiers have in BiGG, VMH, KEGG or MetaCyc, so a group may be only a fragment of its pathway.

1. L-Lactate dehydrogenase (ubiquinone), EC 1.1.2.3
   L-Lactate + Ubiquinone-8 → Pyruvate + Ubiquinol-8  (cytosol)
   Genes: NP_391283.1 and NP_391284.1 and NP_391285.1

2. L-Lactate dehydrogenase (menaquinone), EC 1.1.2.3
   L-Lactate + Menaquinone 8 → Menaquinol 8 + Pyruvate  (cytosol)
   Genes: NP_391283.1 and NP_391284.1 and NP_391285.1

3. NADH dehydrogenase (menaquinone-8 & 0 protons)
   H+ + Menaquinone 8 + NADH → Menaquinol 8 + NAD+  (cytosol)
   Genes: NP_388783.1

4. NADPH Quinone Reductase (Ubiquinone-8)
   H+ + NADPH + Ubiquinone-8 → NADP+ + Ubiquinol-8  (cytosol)
   Genes: NP_389725.1

5. NADPH Quinone Reductase (Menaquinone-8)
   H+ + Menaquinone 8 + NADPH → Menaquinol 8 + NADP+  (cytosol)
   Genes: NP_388783.1

6. NAD transhydrogenase, EC 1.6.1.3
   NAD+ + NADPH → NADH + NADP+  (cytosol)
   Genes: NP_390884.2

7. Nitrite Reductase (NADH), EC 1.7.1.4
   5 H+ + 3 NADH + Nitrite → 2 H2O + 3 NAD+ + Ammonium  (cytosol)
   Genes: NP_388211.1 and NP_388212.1

8. QRr
   H+ + NADPH + Ubiquinone → NADP+ + Ubiquinol  (cytosol)
   Genes: NP_389725.1

9. Thioredoxin reductase (NADPH), EC 1.8.1.9
   H+ + NADPH + Oxidized thioredoxin → NADP+ + Reduced thioredoxin  (cytosol)
   Genes: NP_388209.1 or NP_388336.1 or NP_389684.1 or NP_391091.2 or NP_391359.1 or NP_391890.1

10. Crotonobetainyl-CoA: carnitine CoA transferase, EC 2.8.3.21
   L-Carnitine + Crotonobetainyl-CoA ⇌ L-Carnitinyl-CoA + Crotonobetaine  (cytosol)

11. Carnityl-CoA dehydratse, EC 4.2.1.149
   L-Carnitinyl-CoA ⇌ Crotonobetainyl-CoA + H2O  (cytosol)
   Genes: NP_389597.2

Genes: NP_389597.2, NP_391283.1, NP_391284.1, NP_391285.1, NP_388783.1, NP_389725.1, NP_390884.2, NP_388211.1, NP_388212.1, NP_388209.1, NP_388336.1, NP_389684.1, NP_391091.2, NP_391359.1, NP_391890.1